NT5001 (franciscozorrilla/melanie_screen_GEMs): Valine, leucine and isoleucine degradation
Organism: an organism or community that the file does not name
3 reactions and 1 gene.
The model file names no subsystems; reactions are grouped by the subsystem or pathway that their identifiers have in BiGG, VMH, KEGG or MetaCyc, so a group may be only a fragment of its pathway.

1. 2-oxoisovalerate dehydrogenase (acylating; 4-methyl-2-oxopentaoate) (OIVD1r), EC 1.2.1.25
   4-Methyl-2-oxopentanoate + CoA + NAD+ => CO2 + NADH + Isovaleryl-CoA  (cytosol)
   Genes: NZ_AP025240_1_1211

2. 2-oxoisovalerate dehydrogenase (acylating; 3-methyl-2-oxobutanoate) (OIVD2), EC 1.2.1.25
   3-Methyl-2-oxobutanoate + CoA + NAD+ => CO2 + NADH + Isobutyryl-CoA  (cytosol)
   Genes: NZ_AP025240_1_1211

3. 2-oxoisovalerate dehydrogenase (acylating; 3-methyl-2-oxopentanoate) (OIVD3), EC 1.2.1.25
   (S)-3-Methyl-2-oxopentanoate + CoA + NAD+ => CO2 + NADH + 2-Methylbutanoyl-CoA  (cytosol)
   Genes: NZ_AP025240_1_1211